Phenylalanine metabolism in Phocaeicola coprophilus DSM 18228 = JCM 13818
Subsystem of . (ModelSEED/MicrobiomeNotebooks), a genome-scale metabolic model of Phocaeicola coprophilus DSM 18228 = JCM 13818. It holds 3 reactions and 9 genes.
The model file names no subsystems; reactions are grouped by the subsystem or pathway that their identifiers have in BiGG, VMH, KEGG or MetaCyc, so a group may be only a fragment of its pathway.

- H2O + H+ + 2-Phenylacetamide <-> NH3 + PACT in the cytosol. 2-phenylacetamide amidohydrolase (EC 3.5.1.4), encoded by BCCKNC_08880 or BCCKNC_16735.
- NAD + CoA + Acetaldehyde <-> NADH + Acetyl-CoA + H+ in the cytosol. acetaldehyde:NAD+ oxidoreductase (CoA-acetylating) (EC 1.2.1.10), encoded by BCCKNC_06375 or BCCKNC_12655.
- 2-Oxoglutarate + L-Phenylalanine <-> L-Glutamate + Phenylpyruvate in the cytosol. L-Phenylalanine:2-oxoglutarate aminotransferase (EC 2.6.1.1, 2.6.1.5, 2.6.1.57), encoded by BCCKNC_01365 or BCCKNC_08895 or BCCKNC_10220 or BCCKNC_11175 or BCCKNC_10220 or BCCKNC_11365.